# Carbon fixation in photosynthetic organisms - Riemerella anatipestifer RA-CH-2
KEGG pathway rae00710
Organism: Riemerella anatipestifer RA-CH-2 (Prokaryotes > Bacteria > Bacteroidota > Riemerella)
The steps and any description are KEGG's general ones. This genome's genes are matched to them by orthology.
Class: Metabolism > Energy metabolism

## CAM (Crassulacean acid metabolism), dark (module M00168, complete in this genome)
(1) Phosphoenolpyruvate + CO2 => Oxaloacetate. Orthophosphate + Oxaloacetate <=> H2O + Phosphoenolpyruvate + CO2 (R00345, EC 4.1.1.31). Catalysed by phosphoenolpyruvate carboxylase: G148_1297.
(2) Oxaloacetate => (S)-Malate. (S)-Malate + NAD+ <=> Oxaloacetate + NADH + H+ (R00342, EC 1.1.1.37). Catalysed by malate dehydrogenase: G148_0992.

## Reductive pentose phosphate cycle (Calvin cycle) (module M00165, partly present)
(1) CO2 + D-Ribulose 1,5-bisphosphate => 3-Phospho-D-glycerate. Reaction R00024. No gene is listed for this step.
(2) 3-Phospho-D-glycerate => 3-Phospho-D-glyceroyl phosphate. ATP + 3-Phospho-D-glycerate <=> ADP + 3-Phospho-D-glyceroyl phosphate (R01512, EC 2.7.2.3). Catalysed by phosphoglycerate kinase: G148_0522.
(3) 3-Phospho-D-glyceroyl phosphate => D-Glyceraldehyde 3-phosphate. D-Glyceraldehyde 3-phosphate + Orthophosphate + NAD+ <=> 3-Phospho-D-glyceroyl phosphate + NADH + H+ (R01061, EC 1.2.1.12). Catalysed by glyceraldehyde 3-phosphate dehydrogenase (phosphorylating): G148_1025.
(4) D-Glyceraldehyde 3-phosphate <=> Glycerone phosphate (R01015, EC 5.3.1.1). Catalysed by triosephosphate isomerase (TIM): G148_1361.
(5) D-Glyceraldehyde 3-phosphate + Glycerone phosphate => D-Fructose 1,6-bisphosphate. D-Fructose 1,6-bisphosphate <=> Glycerone phosphate + D-Glyceraldehyde 3-phosphate (R01068, EC 4.1.2.13). Catalysed by fructose-bisphosphate aldolase, class II: G148_0692.
(6) D-Fructose 1,6-bisphosphate => D-Fructose 6-phosphate. D-Fructose 1,6-bisphosphate + H2O <=> D-Fructose 6-phosphate + Orthophosphate (R00762, EC 3.1.3.11). Catalysed by fructose-1,6-bisphosphatase I: G148_1001.
(7) D-Fructose 6-phosphate + D-Glyceraldehyde 3-phosphate <=> D-Erythrose 4-phosphate + D-Xylulose 5-phosphate (R01067, EC 2.2.1.1). Catalysed by transketolase: G148_1254, G148_1264.
(8) D-Erythrose 4-phosphate + Glycerone phosphate => Sedoheptulose 1,7-bisphosphate. Sedoheptulose 1,7-bisphosphate <=> Glycerone phosphate + D-Erythrose 4-phosphate (R01829, EC 4.1.2.13). Catalysed by fructose-bisphosphate aldolase, class II: G148_0692.
(9) From the product of step 7: D-Erythrose 4-phosphate + D-Fructose 6-phosphate => Sedoheptulose 7-phosphate + D-Glyceraldehyde 3-phosphate. Sedoheptulose 7-phosphate + D-Glyceraldehyde 3-phosphate <=> D-Erythrose 4-phosphate + D-Fructose 6-phosphate (R08575, EC 2.2.1.2). Catalysed by transaldolase: G148_1573.
(10) From the product of step 8: Sedoheptulose 1,7-bisphosphate => Sedoheptulose 7-phosphate. Reaction R01845. No gene is listed for this step.
(11) Sedoheptulose 7-phosphate + D-Glyceraldehyde 3-phosphate <=> D-Ribose 5-phosphate + D-Xylulose 5-phosphate (R01641, EC 2.2.1.1). Catalysed by transketolase: G148_1254, G148_1264.
(12) D-Ribose 5-phosphate <=> D-Ribulose 5-phosphate (R01056, EC 5.3.1.6). Catalysed by ribose 5-phosphate isomerase B: G148_0436.
(13) From the product of step 11: D-Xylulose 5-phosphate => D-Ribulose 5-phosphate. D-Ribulose 5-phosphate <=> D-Xylulose 5-phosphate (R01529, EC 5.1.3.1). Catalysed by ribulose-phosphate 3-epimerase: G148_0943.
(14) D-Ribulose 5-phosphate => D-Ribulose 1,5-bisphosphate. Reaction R01523. No gene is listed for this step.

## Further reactions
  Oxaloacetate => Phosphoenolpyruvate. ATP + Oxaloacetate <=> ADP + Phosphoenolpyruvate + CO2 (R00341, EC 4.1.1.49). Catalysed by phosphoenolpyruvate carboxykinase (ATP): G148_0505.
  (S)-Malate <=> Pyruvate + CO2. (S)-Malate + NADP+ <=> Pyruvate + CO2 + NADPH + H+ (R00216, EC 1.1.1.40). Catalysed by malate dehydrogenase (oxaloacetate-decarboxylating)(NADP+): G148_0082.

## Compounds on the reference map, across all species
H2O; CO2; Pyruvate; Oxaloacetate; L-Alanine; L-Aspartate; Phosphoenolpyruvate; D-Fructose 6-phosphate; Glycerone phosphate; D-Ribose 5-phosphate; D-Glyceraldehyde 3-phosphate; (S)-Malate; 3-Phospho-D-glycerate; D-Ribulose 5-phosphate; D-Xylulose 5-phosphate; 3-Phospho-D-glyceroyl phosphate; D-Erythrose 4-phosphate; D-Fructose 1,6-bisphosphate; Sedoheptulose 1,7-bisphosphate; D-Ribulose 1,5-bisphosphate; Sedoheptulose 7-phosphate

## Modules complete in this genome
  CAM (Crassulacean acid metabolism), dark (M00168)

## Related pathways
  Glycolysis / Gluconeogenesis; Phenylalanine, tyrosine and tryptophan biosynthesis; Glyoxylate and dicarboxylate metabolism; Other carbon fixation pathways
